One subsystem of AGORA2 Veillonella parvula ATCC 17745, a genome-scale metabolic model of Veillonella parvula ATCC 17745, version 2.01: 13 reactions and 16 genes.

- alpha-Amino acid + H2O + NADP+ <=> 2-Oxocarboxylate + NADPH + Ammonium in the cytosol. alpha-amino acid:NADP+ oxidoreductase (deaminating), encoded by WP_004693807.1.
- Amide + H2O <=> R total + Ammonium in the cytosol. Amide hydrolase, encoded by HMPREF1035_RS09465.
- 2,3-bisphosphonato-D-glycerate(5-) + ATP + H+ <=> ADP + Cyclic 2,3-bisphospho-D-glycerate + phosphate in the cytosol. cyclic 2,3-diphosphoglycerate synthase, encoded by HMPREF1035_RS08135.
- L-arginine + Glyceraldehyde 3-phosphate <=> H+ + L-N2-(2-Carboxyethyl)arginine + phosphate in the cytosol. D-Glyceraldehyde 3-phosphate phosphatase, encoded by WP_004695444.1 or HMPREF1035_RS06770.
- CO2 + H2O <=> H+ + Bicarbonate in the cytosol. Carboxylic Acid Dissociation (EC 4.2.1.1), encoded by (WP_004696620.1 or HMPREF1035_RS02920 or HMPREF1035_RS09665) or WP_004694000.1.
- 2-Hydroxymethylnaphthalene + NAD+ <=> 2-Naphthaldehyde + H+ + NADH in the cytosol. alcohol:NAD+ oxidoreductase, encoded by HMPREF1035_RS05205 or WP_004694970.1.
- 1-Hydroxymethylnaphthalene + NAD+ <=> 1-Naphthaldehyde + H+ + NADH in the cytosol. alcohol:NAD+ oxidoreductase, encoded by WP_004694970.1 or HMPREF1035_RS05205.
- Primary alcohol + NAD+ <=> Aldehyde + H+ + NADH in the cytosol. primary_alcohol:NAD+ oxidoreductase, encoded by HMPREF1035_RS05205 or WP_004694970.1.
- Aldehyde + H2O + O2 => R total + Hydrogen peroxide + H+ in the cytosol. Aldehyde:oxygen oxidoreductase, encoded by WP_004693890.1.
- [Acetyl-CoA carboxylase] phosphate + H2O <=> [Acetyl-CoA carboxylase] + H+ + phosphate in the cytosol. [Acetyl-CoA carboxylase] phosphate phosphohydrolase, encoded by WP_004696636.1.
- Hydrogen peroxide + methanol => formaldehyde + 2 H2O in the cytosol. Peroxidase (Multiple Substrates) (EC 1.11.1.21, 1.11.1.6, 1.11.1.7), encoded by (HMPREF1035_RS04300 or WP_004694575.1) or WP_004696562.1.
- Secondary alcohol + NAD+ <=> H+ + Ketone + NADH in the cytosol. Secondary_alcohol:NAD+ oxidoreductase, encoded by HMPREF1035_RS05205 or WP_004694970.1.
- Methylmalonate + Hydrogen peroxide + H+ <=> 2-methyl-3-oxopropanoate + H2O + O2 in the cytosol. (S)-Methylmalonate Semialdehyde:Oxygen Oxidoreductase Valine, Leucine And Isoleucine Degradation (EC 1.2.3.1), encoded by WP_004693890.1.

Genes: WP_004693807.1, WP_004693890.1, HMPREF1035_RS09465, HMPREF1035_RS08135, WP_004695444.1, HMPREF1035_RS06770, WP_004696620.1, HMPREF1035_RS02920, HMPREF1035_RS09665, WP_004694000.1, HMPREF1035_RS05205, WP_004694970.1, WP_004696636.1, HMPREF1035_RS04300, WP_004694575.1, WP_004696562.1

Subsystem: Miscellaneous